Cardiolipin Biosynthesis CL(10:0/i-17:0/19:0/23:0) (SMP0181927, PW183619)

Organism: Homo sapiens
Category: Metabolite Pathway / Metabolic

Summary:
Cardiolipin (CL) is an important component of the inner mitochondrial membrane where it constitutes about 20% of the total lipid composition. It is essential for the optimal function of numerous enzymes that are involved in mitochondrial energy metabolism (Wikipedia). Cardiolipin biosynthesis occurs mainly in the mitochondria, but there also exists an alternative synthesis route for CDP-diacylglycerol that takes place in the endoplasmic reticulum. This second route may supplement this pathway. All membrane-localized enzymes are coloured dark green in the image. First, dihydroxyacetone phosphate (or glycerone phosphate) from glycolysis is used by the cytosolic enzyme glycerol-3-phosphate dehydrogenase [NAD(+)] to synthesize sn-glycerol 3-phosphate. Second, the mitochondrial outer membrane enzyme glycerol-3-phosphate acyltransferase esterifies an acyl-group to the sn-1 position of sn-glycerol 3-phosphate to form 1-acyl-sn-glycerol 3-phosphate (lysophosphatidic acid or LPA). Third, the enzyme 1-acyl-sn-glycerol-3-phosphate acyltransferase converts LPA into phosphatidic acid (PA or 1,2-diacyl-sn-glycerol 3-phosphate) by esterifying an acyl-group to the sn-2 position of the glycerol backbone. PA is then transferred to the inner mitochondrial membrane to continue cardiolipin synthesis. Fourth, magnesium-dependent phosphatidate cytidylyltransferase catalyzes the conversion of PA into CDP-diacylglycerol. Fifth, CDP-diacylglycerol--glycerol-3-phosphate 3-phosphatidyltransferase synthesizes phosphatidylglycerophosphate (PGP). Sixth, phosphatidylglycerophosphatase and protein-tyrosine phosphatase dephosphorylates PGP to form phosphatidylglycerol (PG). Last, cardiolipin synthase catalyzes the synthesis of cardiolipin by transferring a phosphatidyl group from a second CDP-diacylglycerol to PG. It requires a divalent metal cation cofactor.

References:
PMID 16678169, PMID 21173190, PMID 22409430, PMID 16460752, PMID 24549054, PMID 7772607, PMID 14702039, PMID 17974005